One subsystem of Bacillus subtilis subsp. subtilis str. 168 SEED model (ModelSEED/ProjectNotebooks), a genome-scale metabolic model of Bacillus subtilis subsp. subtilis str. 168: 3 reactions and 9 genes.

1. Glycerol:NAD+ oxidoreductase, EC 1.1.1.1
   NAD + Glycerol <-> NADH + H+ + D-Glyceraldehyde  (cytosol)
   Genes: (peg.1032) or (peg.1847) or (peg.2704)

2. D-Glyceraldehyde:NAD+ oxidoreductase, EC 1.2.1.3
   H2O + NAD + D-Glyceraldehyde <-> NADH + 2 H+ + Glycerate  (cytosol)
   Genes: (peg.1936) or (peg.3801) or (peg.3888) or (peg.3991) or (peg.735)

3. ATP:(R)-glycerate 3-phosphotransferase, EC 2.7.1.31
   ATP + Glycerate <-> ADP + 3-Phosphoglycerate  (cytosol)
   Genes: peg.4010

Genes: peg.4010, peg.1936, peg.3801, peg.3888, peg.3991, peg.735, peg.1032, peg.1847, peg.2704

Subsystem: Glycerolipid and Glycerophospholipid Metabolism in Bacteria